Cardiolipin Biosynthesis CL(i-12:0/i-19:0/i-19:0/i-15:0) (SMP0053567, PW054475)

Organism: Homo sapiens
Category: Disease

Description
Cardiolipin (CL) is an important component of the inner mitochondrial membrane where it constitutes about 20% of the total lipid composition. It is essential for the optimal function of numerous enzymes that are involved in mitochondrial energy metabolism. (Wikipedia) Cardiolipin biosynthesis occurs mainly in the mitochondria, but there also exists an alternative synthesis route for CDP-diacylglycerol that takes place in the endoplasmic reticulum. This second route may supplement this pathway. All membrane-localized enzymes are coloured dark green in the image. First, dihydroxyacetone phosphate (or glycerone phosphate) from glycolysis is used by the cytosolic enzyme glycerol-3-phosphate dehydrogenase [NAD(+)] to synthesize sn-glycerol 3-phosphate. Second, the mitochondrial outer membrane enzyme glycerol-3-phosphate acyltransferase esterifies an acyl-group to the sn-1 position of sn-glycerol 3-phosphate to form 1-acyl-sn-glycerol 3-phosphate (lysophosphatidic acid or LPA). Third, the enzyme 1-acyl-sn-glycerol-3-phosphate acyltransferase converts LPA into phosphatidic acid (PA or 1,2-diacyl-sn-glycerol 3-phosphate) by esterifying an acyl-group to the sn-2 position of the glycerol backbone. PA is then transferred to the inner mitochondrial membrane to continue cardiolipin synthesis. Fourth, magnesium-dependent phosphatidate cytidylyltransferase catalyzes the conversion of PA into CDP-diacylglycerol. Fifth, CDP-diacylglycerol--glycerol-3-phosphate 3-phosphatidyltransferase synthesizes phosphatidylglycerophosphate (PGP). Sixth, phosphatidylglycerophosphatase and protein-tyrosine phosphatase dephosphorylates PGP to form phosphatidylglycerol (PG). Last, cardiolipin synthase catalyzes the synthesis of cardiolipin by transferring a phosphatidyl group from a second CDP-diacylglycerol to PG. It requires a divalent metal cation cofactor. Newly synthesized cardiolipins undergo remodeling, a process carried out by the enzyme tafazzin. A mutated tafazzin gene disrupts this post-synthetic remodeling and causes Barth syndrome (BTHS), an X-linked human disease (PMID: 16973164). BTHS patients seem to lack acyl specificity and consequently, many potential cardiolipin species can exist (PMID: 16226238).

Steps
1. NADH + Dihydroxyacetone phosphate + Hydrogen Ion => NAD + Glycerol 3-phosphate; catalyst: Glycerol-3-phosphate dehydrogenase [NAD(+)], cytoplasmic (GPD1)
2. Isododecanoyl-CoA + Glycerol 3-phosphate => Coenzyme A + LPA(i-12:0/0:0); catalyst: Glycerol-3-phosphate acyltransferase 1, mitochondrial (GPAM)
3. LPA(i-12:0/0:0) + Isononadecanoyl-CoA => Coenzyme A + PA(i-12:0/i-19:0); catalyst: 1-acyl-sn-glycerol-3-phosphate acyltransferase epsilon (AGPAT5)
4. Cytidine triphosphate + PA(i-12:0/i-19:0) => CDP-DG(i-12:0/i-19:0) + Pyrophosphate; catalyst: Phosphatidate cytidylyltransferase 2 (CDS2); EC 2.7.7.41
5. CDP-DG(i-12:0/i-19:0) + Glycerol 3-phosphate => Cytidine monophosphate + PGP(i-12:0/i-19:0); catalyst: CDP-diacylglycerol--glycerol-3-phosphate 3-phosphatidyltransferase, mitochondrial (PGS1); EC 2.7.8.5
6. Water + PGP(i-12:0/i-19:0) => PG(i-12:0/i-19:0) + Phosphate; catalyst: Phosphatidylglycerophosphatase and protein-tyrosine phosphatase 1 (PTPMT1)
7. CDP-DG(i-19:0/i-15:0) + PG(i-12:0/i-19:0) => Cytidine monophosphate + CL(i-12:0/i-19:0/i-19:0/i-15:0); catalyst: Cardiolipin synthase (CRLS1)

Linked pathways
Glycolysis via Dihydroxyacetone phosphate

Proteins
Phosphatidate cytidylyltransferase 2 (CDS2, O95674); Cardiolipin synthase (CRLS1, Q9UJA2); CDP-diacylglycerol--glycerol-3-phosphate 3-phosphatidyltransferase, mitochondrial (PGS1, Q32NB8); Glycerol-3-phosphate acyltransferase 1, mitochondrial (GPAM, Q9HCL2); Glycerol-3-phosphate dehydrogenase [NAD(+)], cytoplasmic (GPD1, P21695); Phosphatidylglycerophosphatase and protein-tyrosine phosphatase 1 (PTPMT1, Q8WUK0); 1-acyl-sn-glycerol-3-phosphate acyltransferase epsilon (AGPAT5, Q9NUQ2)

Metabolites
CDP-DG(i-12:0/i-19:0); CDP-DG(i-19:0/i-15:0); CL(i-12:0/i-19:0/i-19:0/i-15:0); Coenzyme A; Cytidine monophosphate; Cytidine triphosphate; Dihydroxyacetone phosphate; Glycerol 3-phosphate; Hydrogen Ion; Isododecanoyl-CoA; Isononadecanoyl-CoA; LPA(i-12:0/0:0); NAD; NADH; PA(i-12:0/i-19:0); PG(i-12:0/i-19:0); PGP(i-12:0/i-19:0); Phosphate; Pyrophosphate; Water

References
PMID 16678169, PMID 21173190, PMID 22409430, PMID 18238778, PMID 16460752, PMID 24549054, PMID 7772607, PMID 14702039, PMID 17974005